Pathway: Biosynthesis of nucleotide sugars - Desulfosporosinus acidiphilus
KEGG pathway dai01250
Organism: Desulfosporosinus acidiphilus (Prokaryotes > Bacteria > Clostridia > Desulfosporosinus)
Derived from the reference map by orthology, which does not show that the pathway is active here.
Class: Pathway map

UDP-MurNAc biosynthesis, Fru-6P => UDP-MurNAc (module M00995, complete in this genome)
Step 1: D-Fructose 6-phosphate => D-Glucosamine 6-phosphate. L-Glutamine + D-Fructose 6-phosphate <=> L-Glutamate + D-Glucosamine 6-phosphate (R00768, EC 2.6.1.16). Catalysed by glutamine---fructose-6-phosphate transaminase (isomerizing): Desaci_0638.
Step 2: D-Glucosamine 6-phosphate => alpha-D-Glucosamine 1-phosphate. alpha-D-Glucosamine 1-phosphate <=> D-Glucosamine 6-phosphate (R02060, EC 5.4.2.10). Catalysed by phosphoglucosamine mutase: Desaci_0637.
Step 3: alpha-D-Glucosamine 1-phosphate => N-Acetyl-alpha-D-glucosamine 1-phosphate. Acetyl-CoA + alpha-D-Glucosamine 1-phosphate <=> CoA + N-Acetyl-alpha-D-glucosamine 1-phosphate (R05332, EC 2.3.1.157). Catalysed by bifunctional UDP-N-acetylglucosamine pyrophosphorylase / glucosamine-1-phosphate N-acetyltransferase: Desaci_0056.
Step 4: N-Acetyl-alpha-D-glucosamine 1-phosphate => UDP-N-acetyl-alpha-D-glucosamine. UTP + N-Acetyl-alpha-D-glucosamine 1-phosphate <=> Diphosphate + UDP-N-acetyl-alpha-D-glucosamine (R00416, EC 2.7.7.23). Catalysed by bifunctional UDP-N-acetylglucosamine pyrophosphorylase / glucosamine-1-phosphate N-acetyltransferase: Desaci_0056.
Step 5: UDP-N-acetyl-alpha-D-glucosamine => UDP-N-acetyl-3-(1-carboxyvinyl)-D-glucosamine. Phosphoenolpyruvate + UDP-N-acetyl-alpha-D-glucosamine <=> UDP-N-acetyl-3-(1-carboxyvinyl)-D-glucosamine + Orthophosphate (R00660, EC 2.5.1.7). Catalysed by UDP-N-acetylglucosamine 1-carboxyvinyltransferase: Desaci_3754, Desaci_4622.
Step 6: UDP-N-acetyl-3-(1-carboxyvinyl)-D-glucosamine => UDP-N-acetylmuramate. UDP-N-acetylmuramate + NAD+ <=> UDP-N-acetyl-3-(1-carboxyvinyl)-D-glucosamine + NADH + H+ (R03191, EC 1.3.1.98). Catalysed by UDP-N-acetylmuramate dehydrogenase: Desaci_3755. Alternatively: UDP-N-acetylmuramate + NADP+ <=> UDP-N-acetyl-3-(1-carboxyvinyl)-D-glucosamine + NADPH + H+ (R03192, EC 1.3.1.98). Catalysed by UDP-N-acetylmuramate dehydrogenase: Desaci_3755.

dTDP-L-Rha biosynthesis, Glc-1P => dTDP-L-Rha (module M00793, complete in this genome)
Step 1: D-Glucose 1-phosphate => dTDP-glucose. dTTP + D-Glucose 1-phosphate <=> Diphosphate + dTDP-glucose (R02328, EC 2.7.7.24). Catalysed by glucose-1-phosphate thymidylyltransferase: Desaci_4287.
Step 2: dTDP-glucose => dTDP-4-oxo-6-deoxy-D-glucose. dTDP-glucose <=> dTDP-4-oxo-6-deoxy-D-glucose + H2O (R06513, EC 4.2.1.46). Catalysed by dTDP-glucose 4,6-dehydratase: Desaci_0627, Desaci_4286.
Step 3: dTDP-4-oxo-6-deoxy-D-glucose <=> dTDP-4-dehydro-beta-L-rhamnose (R06514, EC 5.1.3.13). Catalysed by dTDP-4-dehydrorhamnose 3,5-epimerase: Desaci_4284.
Step 4: dTDP-4-dehydro-beta-L-rhamnose => dTDP-L-rhamnose. dTDP-L-rhamnose + NADP+ <=> dTDP-4-dehydro-beta-L-rhamnose + NADPH + H+ (R02777, EC 1.1.1.133). Catalysed by dTDP-4-dehydrorhamnose reductase: Desaci_0613, Desaci_4285.

UDP-Glc biosynthesis, Glc => UDP-Glc (module M00549, complete in this genome)
Step 1: alpha-D-Glucose => alpha-D-Glucose 6-phosphate. ATP + alpha-D-Glucose <=> ADP + alpha-D-Glucose 6-phosphate (R01786, EC 2.7.1.2). Catalysed by glucokinase: Desaci_1033.
Step 2: alpha-D-Glucose 6-phosphate => D-Glucose 1-phosphate. D-Glucose 1-phosphate <=> alpha-D-Glucose 6-phosphate (R00959, EC 5.4.2.2). Catalysed by phosphoglucomutase: Desaci_2994.
Step 3: D-Glucose 1-phosphate => UDP-glucose. UTP + D-Glucose 1-phosphate <=> Diphosphate + UDP-glucose (R00289, EC 2.7.7.9). Catalysed by UTP--glucose-1-phosphate uridylyltransferase: Desaci_2855, Desaci_4455.

GDP-D-Rha biosynthesis, GDP-Man => GDP-D-Rha (module M01018, complete in this genome)
Step 1: GDP-mannose => GDP-4-dehydro-6-deoxy-D-mannose. GDP-mannose <=> GDP-4-dehydro-6-deoxy-D-mannose + H2O (R00888, EC 4.2.1.47). Catalysed by GDPmannose 4,6-dehydratase: Desaci_4420.
Step 2: GDP-4-dehydro-6-deoxy-D-mannose => GDP-6-deoxy-D-mannose. GDP-6-deoxy-D-mannose + NAD+ <=> GDP-4-dehydro-6-deoxy-D-mannose + NADH + H+ (R03397, EC 1.1.1.281). Catalysed by GDP-4-dehydro-6-deoxy-D-mannose reductase: Desaci_4421. Alternatively: GDP-6-deoxy-D-mannose + NADP+ <=> GDP-4-dehydro-6-deoxy-D-mannose + NADPH + H+ (R03399, EC 1.1.1.281). Catalysed by GDP-4-dehydro-6-deoxy-D-mannose reductase: Desaci_4421.

UDP-Gal biosynthesis, Gal => UDP-Gal (module M00554, complete in this genome)
Step 1: alpha-D-Galactose => alpha-D-Galactose 1-phosphate. ATP + alpha-D-Galactose <=> ADP + alpha-D-Galactose 1-phosphate (R01092, EC 2.7.1.6). Catalysed by galactokinase: Desaci_1041.
Step 2: alpha-D-Galactose 1-phosphate => UDP-alpha-D-galactose. UDP-glucose + alpha-D-Galactose 1-phosphate <=> D-Glucose 1-phosphate + UDP-alpha-D-galactose (R00955, EC 2.7.7.12). Catalysed by UDPglucose--hexose-1-phosphate uridylyltransferase: Desaci_1040.

UDP-Galf biosynthesis, UDP-Glc => UDP-Galf (module M01004, complete in this genome)
Step 1: UDP-glucose <=> UDP-alpha-D-galactose (R00291, EC 5.1.3.2). Catalysed by UDP-glucose 4-epimerase: Desaci_1038, Desaci_3844.
Step 2: UDP-alpha-D-galactose <=> UDP-alpha-D-galactofuranose (R00505, EC 5.4.99.9). Catalysed by UDP-galactopyranose mutase: Desaci_4162.

UDP-ManNAc3NAcA biosynthesis, UDP-GlcNAc => UDP-ManNAc3NAcA (module M01035, partly present)
Step 1: UDP-N-acetyl-alpha-D-glucosamine => UDP-N-acetyl-2-amino-2-deoxy-D-glucuronate. UDP-N-acetyl-alpha-D-glucosamine + 2 NAD+ + H2O <=> UDP-N-acetyl-2-amino-2-deoxy-D-glucuronate + 2 NADH + 2 H+ (R00421, EC 1.1.1.136). Catalysed by UDP-N-acetyl-D-glucosamine dehydrogenase: Desaci_4449.
Step 2: UDP-N-acetyl-2-amino-2-deoxy-D-glucuronate => UDP-2-acetamido-2-deoxy-alpha-D-ribo-hex-3-uluronate. UDP-N-acetyl-2-amino-2-deoxy-D-glucuronate + NAD+ <=> UDP-2-acetamido-2-deoxy-alpha-D-ribo-hex-3-uluronate + NADH + H+ (R10140, EC 1.1.1.335). Catalysed by UDP-N-acetyl-2-amino-2-deoxyglucuronate dehydrogenase: Desaci_4448.
Step 3: UDP-2-acetamido-2-deoxy-alpha-D-ribo-hex-3-uluronate => UDP-2-acetamido-3-amino-2,3-dideoxy-alpha-D-glucuronate. UDP-2-acetamido-2-deoxy-alpha-D-ribo-hex-3-uluronate + L-Glutamate <=> UDP-2-acetamido-3-amino-2,3-dideoxy-alpha-D-glucuronate + 2-Oxoglutarate (R10141, EC 2.6.1.98). Catalysed by UDP-2-acetamido-2-deoxy-ribo-hexuluronate aminotransferase: Desaci_0952.
Step 4: UDP-2-acetamido-3-amino-2,3-dideoxy-alpha-D-glucuronate => UDP-2,3-diacetamido-2,3-dideoxy-alpha-D-glucuronate. Reaction R10100. No gene is listed for this step.
Step 5: UDP-2,3-diacetamido-2,3-dideoxy-alpha-D-glucuronate <=> UDP-2,3-diacetamido-2,3-dideoxy-alpha-D-mannuronate (R09600, EC 5.1.3.23). Catalysed by UDP-GlcNAc3NAcA epimerase: Desaci_4441.

Further reactions
UDP-2,4-bis(acetamido)-2,4,6-trideoxy-beta-L-altropyranose => 2,4-Bis(acetamido)-2,4,6-trideoxy-beta-L-altropyranose. UDP-2,4-bis(acetamido)-2,4,6-trideoxy-beta-L-altropyranose + H2O <=> 2,4-Bis(acetamido)-2,4,6-trideoxy-beta-L-altropyranose + UDP (R09834, EC 3.6.1.57). Catalysed by UDP-2,4-diacetamido-2,4,6-trideoxy-beta-L-altropyranose hydrolase: Desaci_3841.
D-Mannose 1-phosphate => GDP-mannose. GTP + D-Mannose 1-phosphate <=> Diphosphate + GDP-mannose (R00885, EC 2.7.7.13). Catalysed by mannose-1-phosphate guanylyltransferase: Desaci_4404.
UDP-N-acetyl-alpha-D-glucosamine <=> UDP-N-acetyl-D-mannosamine (R00420, EC 5.1.3.14). Catalysed by UDP-N-acetylglucosamine 2-epimerase (non-hydrolysing): Desaci_0630, Desaci_4634.
D-Glucose 1-phosphate => ADP-glucose. ATP + D-Glucose 1-phosphate <=> Diphosphate + ADP-glucose (R00948, EC 2.7.7.27). Catalysed by glucose-1-phosphate adenylyltransferase: Desaci_0646, Desaci_0986, Desaci_0987.
alpha-D-Glucose 6-phosphate <=> D-Fructose 6-phosphate (R13199, EC 5.3.1.9). Catalysed by glucose-6-phosphate isomerase: Desaci_3086.
UDP-glucose => UDP-6-sulfoquinovose. UDP-glucose + Sulfite <=> UDP-6-sulfoquinovose + H2O (R05775, EC 3.13.1.1). Catalysed by UDP-sulfoquinovose synthase: Desaci_2801.
UDP-L-arabinose <=> UDP-L-arabinofuranose (R09009, EC 5.4.99.9). Catalysed by UDP-galactopyranose mutase: Desaci_4162.

Modules complete in this genome
UDP-Glc biosynthesis, Glc => UDP-Glc (M00549)
UDP-Gal biosynthesis, Gal => UDP-Gal (M00554)
dTDP-L-Rha biosynthesis, Glc-1P => dTDP-L-Rha (M00793)
UDP-GlcNAc biosynthesis, prokaryotes, Fru-6P => UDP-GlcNAc (M00909)
UDP-MurNAc biosynthesis, Fru-6P => UDP-MurNAc (M00995)
UDP-Galf biosynthesis, UDP-Glc => UDP-Galf (M01004)
GDP-D-Rha biosynthesis, GDP-Man => GDP-D-Rha (M01018)
